ecModel (Yeast-Species-GEMs, ec_yHMPu5000034710_Kluyveromyces_dobzhanskii_GEM): Phosphonate and phosphinate metabolism
Organism: an organism that the file does not name
18 reactions and 3 genes.

1. choline phosphate cytididyltransferase (r_0274), EC 2.7.7.15
   choline phosphate + CTP + H+ -> CDP-choline + diphosphate  (cytoplasm)
   Genes: A0A0A8L7H3_9SACH

2. phosphoethanolamine cytidyltransferase (r_0885), EC 2.7.7.14
   CTP + H+ + O-phosphoethanolamine -> CDP-ethanolamine + diphosphate  (cytoplasm)
   Genes: A0A0A8L2U8_9SACH

3. ethanolaminephosphotransferase (1-16:0, 2-16:1), ER membrane (r_2520), EC 2.7.8.1, 2.7.8.2
   diglyceride (1-16:0, 2-16:1) + CDP-ethanolamine -> H+ + CMP + phosphatidylethanolamine (1-16:0, 2-16:1)  (endoplasmic reticulum membrane)
   Genes: A0A0A8LDR5_9SACH

4. ethanolaminephosphotransferase (1-16:1, 2-16:1), ER membrane (r_2521), EC 2.7.8.1, 2.7.8.2
   diglyceride (1-16:1, 2-16:1) + CDP-ethanolamine -> H+ + CMP + phosphatidylethanolamine (1-16:1, 2-16:1)  (endoplasmic reticulum membrane)
   Genes: A0A0A8LDR5_9SACH

5. ethanolaminephosphotransferase (1-18:0, 2-16:1), ER membrane (r_2522), EC 2.7.8.1, 2.7.8.2
   diglyceride (1-18:0, 2-16:1) + CDP-ethanolamine -> H+ + CMP + phosphatidylethanolamine (1-18:0, 2-16:1)  (endoplasmic reticulum membrane)
   Genes: A0A0A8LDR5_9SACH

6. ethanolaminephosphotransferase (1-18:1, 2-16:1), ER membrane (r_2523), EC 2.7.8.1, 2.7.8.2
   diglyceride (1-18:1, 2-16:1) + CDP-ethanolamine -> H+ + CMP + phosphatidylethanolamine (1-18:1, 2-16:1)  (endoplasmic reticulum membrane)
   Genes: A0A0A8LDR5_9SACH

7. ethanolaminephosphotransferase (1-16:0, 2-18:1), ER membrane (r_2524), EC 2.7.8.1, 2.7.8.2
   diglyceride (1-16:0, 2-18:1) + CDP-ethanolamine -> H+ + CMP + phosphatidylethanolamine (1-16:0, 2-18:1)  (endoplasmic reticulum membrane)
   Genes: A0A0A8LDR5_9SACH

8. ethanolaminephosphotransferase (1-16:1, 2-18:1), ER membrane (r_2525), EC 2.7.8.1, 2.7.8.2
   diglyceride (1-16:1, 2-18:1) + CDP-ethanolamine -> H+ + CMP + phosphatidylethanolamine (1-16:1, 2-18:1)  (endoplasmic reticulum membrane)
   Genes: A0A0A8LDR5_9SACH

9. ethanolaminephosphotransferase (1-18:0, 2-18:1), ER membrane (r_2526), EC 2.7.8.1, 2.7.8.2
   diglyceride (1-18:0, 2-18:1) + CDP-ethanolamine -> H+ + CMP + phosphatidylethanolamine (1-18:0, 2-18:1)  (endoplasmic reticulum membrane)
   Genes: A0A0A8LDR5_9SACH

10. ethanolaminephosphotransferase (1-18:1, 2-18:1), ER membrane (r_2527), EC 2.7.8.1, 2.7.8.2
   diglyceride (1-18:1, 2-18:1) + CDP-ethanolamine -> H+ + CMP + phosphatidylethanolamine (1-18:1, 2-18:1)  (endoplasmic reticulum membrane)
   Genes: A0A0A8LDR5_9SACH

11. cholinephosphotransferase (1-16:0, 2-16:1), ER membrane (r_2528), EC 2.7.8.1, 2.7.8.2
   diglyceride (1-16:0, 2-16:1) + CDP-choline -> H+ + CMP + phosphatidylcholine (1-16:0, 2-16:1)  (endoplasmic reticulum membrane)
   Genes: A0A0A8LDR5_9SACH

12. cholinephosphotransferase (1-16:1, 2-16:1), ER membrane (r_2529), EC 2.7.8.1, 2.7.8.2
   diglyceride (1-16:1, 2-16:1) + CDP-choline -> H+ + CMP + phosphatidylcholine (1-16:1, 2-16:1)  (endoplasmic reticulum membrane)
   Genes: A0A0A8LDR5_9SACH

13. cholinephosphotransferase (1-18:0, 2-16:1), ER membrane (r_2530), EC 2.7.8.1, 2.7.8.2
   diglyceride (1-18:0, 2-16:1) + CDP-choline -> H+ + CMP + phosphatidylcholine (1-18:0, 2-16:1)  (endoplasmic reticulum membrane)
   Genes: A0A0A8LDR5_9SACH

14. cholinephosphotransferase (1-18:1, 2-16:1), ER membrane (r_2531), EC 2.7.8.1, 2.7.8.2
   diglyceride (1-18:1, 2-16:1) + CDP-choline -> H+ + CMP + phosphatidylcholine (1-18:1, 2-16:1)  (endoplasmic reticulum membrane)
   Genes: A0A0A8LDR5_9SACH

15. cholinephosphotransferase (1-16:0, 2-18:1), ER membrane (r_2532), EC 2.7.8.1, 2.7.8.2
   diglyceride (1-16:0, 2-18:1) + CDP-choline -> H+ + CMP + phosphatidylcholine (1-16:0, 2-18:1)  (endoplasmic reticulum membrane)
   Genes: A0A0A8LDR5_9SACH

16. cholinephosphotransferase (1-16:1, 2-18:1), ER membrane (r_2533), EC 2.7.8.1, 2.7.8.2
   diglyceride (1-16:1, 2-18:1) + CDP-choline -> H+ + CMP + phosphatidylcholine (1-16:1, 2-18:1)  (endoplasmic reticulum membrane)
   Genes: A0A0A8LDR5_9SACH

17. cholinephosphotransferase (1-18:0, 2-18:1), ER membrane (r_2534), EC 2.7.8.1, 2.7.8.2
   diglyceride (1-18:0, 2-18:1) + CDP-choline -> H+ + CMP + phosphatidylcholine (1-18:0, 2-18:1)  (endoplasmic reticulum membrane)
   Genes: A0A0A8LDR5_9SACH

18. cholinephosphotransferase (1-18:1, 2-18:1), ER membrane (r_2535), EC 2.7.8.1, 2.7.8.2
   diglyceride (1-18:1, 2-18:1) + CDP-choline -> H+ + CMP + phosphatidylcholine (1-18:1, 2-18:1)  (endoplasmic reticulum membrane)
   Genes: A0A0A8LDR5_9SACH

Genes: A0A0A8L7H3_9SACH, A0A0A8L2U8_9SACH, A0A0A8LDR5_9SACH